Phenylalanine, tyrosine and tryptophan biosynthesis in Pelagibacterium halotolerans B2
Subsystem of KBase model GCF_000230555.1, a genome-scale metabolic model of Pelagibacterium halotolerans B2. It holds 19 reactions and 21 genes.
The model file names no subsystems; reactions are grouped by the subsystem or pathway that their identifiers have in BiGG, VMH, KEGG or MetaCyc, so a group may be only a fragment of its pathway.

- ATP + Shikimate ⇌ ADP + H+ + 3-phosphoshikimate in the cytosol. ATP:shikimate 3-phosphotransferase (EC 2.7.1.71), encoded by KKY_RS14210. KEGG R02412.
- Phosphoenolpyruvate + 3-phosphoshikimate ⇌ Phosphate + 5-O--1-Carboxyvinyl-3-phosphoshikimate in the cytosol. Phosphoenolpyruvate:3-phosphoshikimate 5-O-(1-carboxyvinyl)-transferase (EC 2.5.1.19), encoded by KKY_RS16905. KEGG R03460.
- 5-O--1-Carboxyvinyl-3-phosphoshikimate → Phosphate + Chorismate in the cytosol. 5-O-(1-Carboxyvinyl)-3-phosphoshikimate phosphate-lyase (chorismate-forming) (EC 4.2.3.5), encoded by KKY_RS02805. KEGG R01714.
- L-Glutamine + Chorismate → Pyruvate + L-Glutamate + H+ + Anthranilate in the cytosol. Chorismate pyruvate-lyase (amino-accepting) (EC 4.1.3.27), encoded by KKY_RS06625 and KKY_RS06630. KEGG R00986.
- Anthranilate + PRPP → PPi + H+ + N-5-phosphoribosyl-anthranilate in the cytosol. N-(5-Phospho-D-ribosyl)anthranilate:pyrophosphate phosphoribosyl-transferase (EC 2.4.2.18), encoded by KKY_RS06610. KEGG R01073.
- N-5-phosphoribosyl-anthranilate ⇌ 1-(2-carboxyphenylamino)-1-deoxyribulose 5-phosphate in the cytosol. N-(5-Phospho-beta-D-ribosyl)anthranilate ketol-isomerase (EC 5.3.1.24), encoded by KKY_RS16980. KEGG R03509.
- H+ + 1-(2-carboxyphenylamino)-1-deoxyribulose 5-phosphate → H2O + CO2 + Indoleglycerol phosphate in the cytosol. 1-(2-Carboxyphenylamino)-1-deoxy-D-ribulose-5-phosphate carboxy-lyase(cyclizing) (EC 4.1.1.48), encoded by KKY_RS06605. KEGG R03508.
- Indoleglycerol phosphate ⇌ Glyceraldehyde3-phosphate + indol in the cytosol. (1S,2R)-1-C-(indol-3-yl)glycerol 3-phosphate D-glyceraldehyde-3-phosphate-lyase (EC 4.1.2.8, 4.2.1.20), encoded by KKY_RS17020 and KKY_RS16985. KEGG R02340.
- L-Serine + indol → H2O + L-Tryptophan in the cytosol. L-serine hydro-lyase (adding indole; L-tryptophan-forming) (EC 4.2.1.122, 4.2.1.20), encoded by KKY_RS17020 and KKY_RS16985. KEGG R00674.
- NH3 + Chorismate → H2O + Pyruvate + H+ + Anthranilate in the cytosol. chorismate pyruvate-lyase (amino-accepting; anthranilate-forming) (EC 4.1.3.27), encoded by KKY_RS06625 and KKY_RS06630. KEGG R00985.
- Chorismate → Prephenate in the cytosol. Chorismate pyruvatemutase (EC 5.4.99.5), no gene assigned. KEGG R01715.
- NAD + Prephenate → NADH + CO2 + p-hydroxyphenylpyruvate in the cytosol. Prephenate:NAD+ oxidoreductase(decarboxylating) (EC 1.3.1.12), encoded by KKY_RS14365. KEGG R01728.
- NADP + Prephenate → NADPH + CO2 + p-hydroxyphenylpyruvate in the cytosol. Prephenate:NADP+ oxidoreductase(decarboxylating) (EC 1.3.1.13), encoded by KKY_RS14365. KEGG R01730.
- H+ + Prephenate → H2O + CO2 + Phenylpyruvate in the cytosol. prephenate hydro-lyase (decarboxylating; phenylpyruvate-forming) (EC 4.2.1.51, 4.2.1.91), encoded by KKY_RS00235. KEGG R01373.
- Oxaloacetate + Pretyrosine ⇌ L-Aspartate + Prephenate in the cytosol. L-arogenate:2-oxoglutarate aminotransferase (EC 2.6.1.57, 2.6.1.78), encoded by KKY_RS14370. KEGG R01731.
- NADP + Shikimate ⇌ NADPH + H+ + 3-Dehydroshikimate in the cytosol. Shikimate:NADP+ 3-oxidoreductase (EC 1.1.1.25, 1.1.1.282), encoded by (KKY_RS05775 and KKY_RS16230) or KKY_RS00925. KEGG R02413.
- H2O + Phosphoenolpyruvate + D-Erythrose4-phosphate → Phosphate + DAHP in the cytosol. Phosphoenolpyruvate:D-erythrose-4-phosphate C-(1-carboxyvinyl)transferase (phosphate hydrolysing, 2-carboxy-2-oxoethyl-forming) (EC 2.5.1.54, 4.1.2.15), encoded by KKY_RS04225. KEGG R01826.
- DAHP → Phosphate + 5-Dehydroquinate in the cytosol. 2-Dehydro-3-deoxy-D-arabino-heptonate 7-phosphate phosphate-lyase (cyclyzing) (EC 4.2.3.4), encoded by KKY_RS14215. KEGG R03083.
- 5-Dehydroquinate → H2O + 3-Dehydroshikimate in the cytosol. 3-Dehydroquinate hydro-lyase (EC 4.2.1.10), encoded by KKY_RS18425 and KKY_RS07515 and KKY_RS00950. KEGG R03084.